panAcinetobacter (opencobra/cobratoolbox): Beta-alanine metabolism
Organism: an organism or community that the file does not name
6 reactions and 11 genes.

1. 3-Hydroxyisobutyryl-Coenzyme A Hydrolase, EC 3.1.2.4
   3-hydroxypropanoyl-CoA(4-) + H2O -> 3-hydroxypropionate + CoA + H+  (cytosol)
   Genes: g.1744.peg.62 or g.1744.peg.414

2. Aminobutyraldehyde Dehydrogenase, EC 1.2.1.-, 1.2.1.19, 1.2.1.3
   4-Aminobutanal + H2O + NAD+ -> 4-Aminobutanoate + 2 H+ + NADH  (cytosol)
   Genes: (g.1744.peg.1796 or g.1744.peg.16 or g.1744.peg.706 or g.1744.peg.1403 or g.1744.peg.1649) or g.1744.peg.856 or g.1744.peg.3065

3. 4-Aminobutyraldehyde:nad[c]+ oxidoreductase
   4-Aminobutanal + H2O + NADP+ <-> 4-Aminobutanoate + 2 H+ + NADPH  (cytosol)
   Genes: g.1744.peg.1649 or g.1744.peg.1403 or g.1744.peg.706 or g.1744.peg.16 or g.1744.peg.1796

4. Aspartate 1-Decarboxylase, EC 4.1.1.11, 4.1.1.15
   L-aspartate + H+ -> beta-alanine + CO2  (cytosol)
   Genes: 480119.5.peg.858

5. B-alanine-pyruvate aminotransferase, EC 2.6.1.18
   beta-alanine + Pyruvate <-> L-alanine + 3-oxopropanoate  (cytosol)
   Genes: g.1744.peg.1244

6. Beta-Aminopropion Aldehyde:NAD+ Oxidoreductase
   beta-Aminopropion aldehyde + H2O + NAD+ -> beta-alanine + 2 H+ + NADH  (cytosol)
   Genes: g.1744.peg.1649 or g.1744.peg.706 or g.1744.peg.1403 or g.1744.peg.16 or g.1744.peg.1796